1196159.3 (emmamglass/PATHGENN): Sulfur metabolism
Organism: Listeria monocytogenes serotype 4b str. 81-0558
4 reactions and 6 genes.
The model file names no subsystems; reactions are grouped by the subsystem or pathway that their identifiers have in BiGG, VMH, KEGG or MetaCyc, so a group may be only a fragment of its pathway.
Identifiers like ksd:KS2013_81 are KEGG genes, often of other species, which seem to stand in for this genome's matching genes.

reaction | equation | compartment | EC | gene rule | PMID
thiosulfate:cyanide sulfurtranserase | HCN + H2S2O3 ⇌ Thiocyanate + Sulfite + H+ | cytosol | 2.8.1.1 | ksd:KS2013_81 | -
alkanesulfonate, reduced-FMN:oxygen oxidoreductase | Alkanesulfonate + O2 + FMNH2 ⇌ H2O + FMN + Sulfite + RCHO | cytosol | 1.14.14.5 | bbt:BBta_4737 or lmf:LMOf2365_2321 or pam:PANA_1376 | -
3'-Phospho-5'-Adenylyl Sulfate 3'-Phosphohydrolase | H2O + 3-phosphoadenylylsulfate → Phosphate + APS | cytosol | 3.1.3.7 | lmf:LMOf2365_1597 or mrb:Mrub_0480 | -
rxn40040_c | 5 H2O + 8 Cytochrome c3+ + H2S2O3 ⇌ 2 Sulfate + 11 H+ + 8 Cytochrome c2+ | cytosol | - | - | -

Genes: ksd:KS2013_81, lmf:LMOf2365_1597, mrb:Mrub_0480, bbt:BBta_4737, lmf:LMOf2365_2321, pam:PANA_1376